EMBL GEMs Thiobacimonas profunda JLT2016: genome-scale metabolic model of Thiobacimonas profunda JLT2016
Built automatically with CarveMe from the RefSeq genome (Machado et al. 2018, PMID 30192979).

The model has 1735 reactions, 1227 metabolites and 992 genes. Metabolites by compartment: cytosol 871, periplasm 199, extracellular space 157.
The model file names no subsystems; reactions are grouped by the subsystem or pathway that their identifiers have in BiGG, VMH, KEGG or MetaCyc, so a group may be only a fragment of its pathway.

Subsystems (reactions, genes):
- Exchange and demand reactions: 157, 0
- Cofactor and Prosthetic Group Biosynthesis: 140, 120
- Transport, Inner Membrane: 125, 113
- Alternate Carbon Metabolism: 122, 111
- Cell Envelope Biosynthesis: 114, 49
- Glycerophospholipid metabolism: 109, 20
- Nucleotide Salvage Pathway: 101, 54
- Transport, Outer Membrane Porin: 76, 5
- Transport: 67, 77
- Membrane Lipid Metabolism: 56, 36
- Inorganic Ion Transport and Metabolism: 49, 39
- Arginine and proline metabolism: 35, 32
- Murein Recycling: 30, 24
- Oxidative Phosphorylation: 27, 31
- Glycolysis / Gluconeogenesis: 24, 36
- Purine and Pyrimidine Biosynthesis: 20, 20
- Transport, Outer Membrane: 19, 6
- Valine, leucine, and isoleucine metabolism: 19, 22
- Transport, extracellular: 19, 18
- Tyrosine, Tryptophan, and Phenylalanine Metabolism: 19, 26
- Lysine metabolism: 16, 11
- Histidine metabolism: 16, 18
- Folate Metabolism: 15, 13
- Reactions with no subsystem: 15, 13
- Lipopolysaccharide Biosynthesis / Recycling: 15, 13
- Methionine Metabolism: 14, 13
- PHAs Metabolism: 14, 1
- Pentose phosphate pathway: 13, 17
- Threonine and Lysine Metabolism: 12, 18
- Amino acids and related molecules: 12, 8
- Murein Biosynthesis: 11, 11
- Cysteine Metabolism: 10, 16
- Carbohydrates and related molecules: 10, 6
- Pyruvate metabolism: 9, 13
- Citric Acid Cycle: 9, 10
- Glycine and Serine Metabolism: 9, 13
- 4 hydroxyphenylacetate catabolism: 7, 4
- Nucleotides and nucleic acids: 7, 6
- Aromatic Compounds Degradation, B Ketoadipate pathway: 7, 10
- Nitrogen metabolism: 6, 7
- Lipids: 5, 1
- Vitamins and Cofactor Biosynthesis: 5, 5
- Amino Acid Metabolism: 5, 5
- Alanine and Aspartate Metabolism: 5, 9
- Valine, leucine and isoleucine degradation: 5, 2
- Central Metabolism: 5, 14
- Glutamate metabolism: 5, 9
- Anaplerotic Reactions: 5, 7
- NAD Metabolism: 5, 4
- Aromatic Compound degradation: 4, 4
- Nucleotides: 4, 3
- Sulfur metabolism: 4, 4
- Methylglyoxal Metabolism: 4, 6
- Butanoate metabolism: 4, 4
- Energy Metabolism: 4, 4
- Glycolysis: 3, 2
- Tyrosine metabolism: 3, 1
- Fatty Acid Degradation: 3, 3
- Riboflavin metabolism: 3, 4
- TCA cycle: 3, 5
- Glycerolipid metabolism: 3, 5
- Glycine, serine and threonine metabolism: 3, 3
- Other Amino Acid Metabolism: 3, 5
- Pyrimidine catabolism: 3, 2
- Polyprenyl Metabolism: 3, 2
- Fatty acid activation: 3, 3
- Fructose and mannose metabolism: 3, 5
- Glyoxylate Metabolism: 3, 5
- Glyoxylate and dicarboxylate metabolism: 3, 8
- Glycine, serine, alanine, and threonine metabolism: 3, 3
- Pyrimidine metabolism: 3, 2
- Pentose and glucuronate interconversions: 3, 3
- Propanoate metabolism: 2, 1
- Nucleotide Metabolism: 2, 2
- Purine metabolism: 2, 2
- Alternate Carbon and Nitrogen source, Amines and Polyamines Metabolism: 2, 3
- Folate biosynthesis: 2, 1
- Galactose metabolism: 2, 0
- Calvin cycle/Pentose phosphate pathway: 2, 1
- Glutathione metabolism: 2, 3
- Sugar Metabolism: 2, 1
- Biomass and maintenance functions: 2, 2
- Gluconeogenesis: 2, 1
- Respiration: 2, 2
- Benzoate degradation: 1, 2
- Urea cycle and metabolism of amino groups: 1, 1
- Purine metabolism (De novo): 1, 2
- Stickland Reaction: 1, 1
- Redox Metabolism: 1, 1
- Other function: 1, 1
- Methane metabolism: 1, 6
- Phosphate and sulfur: 1, 0
- Membrane bioenergetics: 1, 0
- Putative Transporters: 1, 0
- One carbon pool by folate: 1, 1
- Membrane Metabolism: 1, 0
- Terpenoid backbone biosynthesis: 1, 2
- Channel-type facilitator: 1, 5
- Starch and sucrose metabolism: 1, 2
- Inositol phosphate metabolism: 1, 1
- 1 2 Propanediol Catabolism: 1, 1
- Inositol Metabolism: 1, 1
- Other: 1, 0
- Aromatic Acid Breakdown: 1, 1
- Fatty Acid Metabolism: 1, 0
- Vitamin B6 metabolism: 1, 1
- Carbon fixation: 1, 2
- Secondary transporters: 1, 0
- Cofactor Metabolism: 1, 1
- Glycogen and sucrose metabolism: 1, 1
- Alanine, aspartate and glutamate metabolism: 1, 1
- Oxidoreduction of electron transfer metabolites: 1, 1
- SUCC transport: 1, 1
- FUM transport: 1, 0
- Cofactor and Prosthetic Group Metabolism: 1, 3
- ATP-driven transport: 1, 5
- Thiamine metabolism: 1, 1
- Tryptophan metabolism: 1, 3
- UREA CYCLE: 1, 4
- Transport, ABC system: 1, 5

Biomass reaction Biomass reaction: 0.000215957 10-Formyltetrahydrofolate + 0.497466 L-Alanine + 0.000215957 S-Adenosyl-L-methionine + 0.286451 L-Arginine + 0.233442 L-Asparagine + 0.233442 L-Aspartate + 52.4155 ATP + 0.00504062 Calcium + 0.00504062 Chloride + 0.000557809 Coenzyme A + 9.68419e-05 Co2+ + 0.129292 CTP + 0.000686609 Cu2+ + 0.0886878 L-Cysteine + 0.0253397 DATP + 0.0261638 DCTP + 0.0261638 DGTP + 0.0253397 DTTP + 0.000215957 Flavin adenine dinucleotide oxidized + 0.00650293 Fe2+ + 0.00756142 Fe3+ + 0.254849 L-Glutamine + 0.254849 L-Glutamate + 0.59329 Glycine + 0.208303 GTP + 47.0666 H2O + 0.0917461 L-Histidine + 0.281354 L-Isoleucine + 0.189029 Potassium + 0.436303 L-Leucine + 0.332324 L-Lysine + 0.148832 L-Methionine + 0.00840103 Magnesium + 0.000215957 5,10-Methylenetetrahydrofolate + 0.000669178 Mn2+ + 9.68419e-05 Menaquinol 8 + 0.00177318 Nicotinamide adenine dinucleotide + 0.000432883 Nicotinamide adenine dinucleotide phosphate + 0.179414 L-Phenylalanine + 0.214074 L-Proline + 0.000215957 Pyridoxal 5'-phosphate + 0.000215957 Riboflavin + 0.208977 L-Serine + 0.004201 Sulfate + 0.000215957 5,6,7,8-Tetrahydrofolate + 0.000215957 Thiamine diphosphate + 0.245675 L-Threonine + 0.0550478 L-Tryptophan + 0.133541 L-Tyrosine + 0.0968419 Undecaprenyl-diphospho-N-acetylmuramoyl-(N-acetylglucosamine)-L-ala-D-glu-meso-2,6-diaminopimeloyl-D-ala-D-ala + 0.139553 UTP + 0.409798 L-Valine + 0.000330231 Zinc => 52.2462 ADP + 52.2462 H+ + 52.242 Phosphate + 0.749462 Diphosphate